Biosynthesis of secondary metabolites - Vibrio sp. D3 (part 2 of 2)
KEGG pathway vii01110
Organism: Vibrio sp. D3 (Prokaryotes > Bacteria > other Gammaproteobacteria > Vibrio)
Genes are placed on KEGG's reference pathway by orthology. The organism may not use every step.
Only part of this genome's gene assignments is listed here.

## Further reactions
  Acetyl-CoA <=> Malonyl-CoA. ATP + Acetyl-CoA + HCO3- <=> ADP + Orthophosphate + Malonyl-CoA (R00742, EC 6.4.1.2). Catalysed by acetyl-CoA carboxylase, biotin carboxylase subunit: accC (ACHFJ9_22070); acetyl-CoA carboxylase carboxyl transferase subunit beta: accD (ACHFJ9_07145), accD (ACHFJ9_18350); acetyl-CoA carboxylase biotin carboxyl carrier protein: accB (ACHFJ9_22065).
  Acetate <=> Acetyl-CoA. ATP + Acetate + CoA <=> AMP + Diphosphate + Acetyl-CoA (R00235, EC 6.2.1.1). Catalysed by acetyl-CoA synthetase: acs (ACHFJ9_22055).
  Propanoyl-CoA + Acetyl-CoA <=> 2-Methylacetoacetyl-CoA. Propanoyl-CoA + Acetyl-CoA <=> CoA + 2-Methylacetoacetyl-CoA (R00927, EC 2.3.1.16). Catalysed by acetyl-CoA acyltransferase: fadA, fadI.
  Acetaldehyde <=> Acetate. Acetaldehyde + NADP+ + H2O <=> Acetate + NADPH + H+ (R00711, EC 1.2.1.-). Catalysed by aldehyde dehydrogenase: ACHFJ9_16200.
  Oxaloacetate <=> Phosphoenolpyruvate. ATP + Oxaloacetate <=> ADP + Phosphoenolpyruvate + CO2 (R00341, EC 4.1.1.49). Catalysed by phosphoenolpyruvate carboxykinase (ATP): pckA (ACHFJ9_08695).
  Phosphoenolpyruvate + Glycerone <=> Pyruvate + Glycerone phosphate (R01012, EC 2.7.1.121). Catalysed by phosphoenolpyruvate---glycerone phosphotransferase subunit DhaK: dhaK (ACHFJ9_09800).
  Pyruvate <=> Phosphoenolpyruvate. ATP + Pyruvate <=> ADP + Phosphoenolpyruvate (R00200, EC 2.7.1.40). Catalysed by pyruvate kinase: pykF (ACHFJ9_09765), pyk (ACHFJ9_17680).
  Pyruvate <=> Acetyl-CoA. Pyruvate + CoA + NAD+ <=> Acetyl-CoA + CO2 + NADH + H+ (R00209, EC 1.2.1.104). Catalysed by pyruvate dehydrogenase E1 component: aceE (ACHFJ9_19985); pyruvate dehydrogenase E2 component (dihydrolipoyllysine-residue acetyltransferase): aceF (ACHFJ9_19980).
  Pyruvate <=> Acetyl-CoA. 2 Reduced ferredoxin + Acetyl-CoA + CO2 + 2 H+ <=> 2 Oxidized ferredoxin + Pyruvate + CoA (R01196, EC 1.2.7.11). Catalysed by 2-oxoglutarate/2-oxoacid ferredoxin oxidoreductase subunit alpha: ACHFJ9_02610; 2-oxoglutarate/2-oxoacid ferredoxin oxidoreductase subunit beta: ACHFJ9_02615.
  Sinapyl alcohol <=> Syringyl lignin (R03919, EC 1.11.1.21). Catalysed by catalase-peroxidase: katG (ACHFJ9_01640).
  L-Tyrosine <=> 3-(4-Hydroxyphenyl)pyruvate. L-Tyrosine + 2-Oxoglutarate <=> 3-(4-Hydroxyphenyl)pyruvate + L-Glutamate (R00734, EC 2.6.1.9). Catalysed by histidinol-phosphate aminotransferase: hisC.
  Coniferyl alcohol <=> Guaiacyl lignin (R02596, EC 1.11.1.21). Catalysed by catalase-peroxidase: katG.
  4-Coumaryl alcohol <=> p-Hydroxyphenyl lignin (R04007, EC 1.11.1.21). Catalysed by catalase-peroxidase: katG.
  Dimethylallyl diphosphate <=> tRNA containing 6-isopentenyladenosine. Dimethylallyl diphosphate + tRNA adenine <=> Diphosphate + tRNA containing 6-isopentenyladenosine (R01122, EC 2.5.1.75). Catalysed by tRNA dimethylallyltransferase: miaA (ACHFJ9_21725).
  2-Oxoglutarate <=> Succinyl-CoA. 2 Reduced ferredoxin + Succinyl-CoA + CO2 + 2 H+ <=> 2 Oxidized ferredoxin + 2-Oxoglutarate + CoA (R01197, EC 1.2.7.11, 1.2.7.3). Catalysed by 2-oxoglutarate/2-oxoacid ferredoxin oxidoreductase subunit alpha: ACHFJ9_02610; 2-oxoglutarate/2-oxoacid ferredoxin oxidoreductase subunit beta: ACHFJ9_02615.
  2-Oxoglutarate <=> Succinyl-CoA. 2-Oxoglutarate + CoA + NAD+ <=> Succinyl-CoA + CO2 + NADH + H+ (R08549, EC 1.2.1.105). Catalysed by 2-oxoglutarate dehydrogenase E1 component: sucA (ACHFJ9_12290); 2-oxoglutarate dehydrogenase E2 component (dihydrolipoamide succinyltransferase): odhB (ACHFJ9_12295).
  L-Glutamate <=> 2-Oxoglutarate. 2 L-Glutamate + NADP+ <=> L-Glutamine + 2-Oxoglutarate + NADPH + H+ (R00114, EC 1.4.1.13). Catalysed by glutamate synthase (NADPH) large chain: gltB (ACHFJ9_10330), gltB (ACHFJ9_10340); glutamate synthase (NADPH) small chain: ACHFJ9_10335.
  L-Glutamate <=> L-Glutamyl 5-phosphate. ATP + L-Glutamate <=> ADP + L-Glutamyl 5-phosphate (R00239, EC 2.7.2.11). Catalysed by glutamate 5-kinase: proB (ACHFJ9_11400).
  L-Glutamate <=> N-Acetyl-L-glutamate. Acetyl-CoA + L-Glutamate <=> CoA + N-Acetyl-L-glutamate (R00259, EC 2.3.1.1). Catalysed by argininosuccinate lyase / amino-acid N-acetyltransferase: argH; amino-acid N-acetyltransferase: argA (ACHFJ9_19280).
  N-Acetyl-L-glutamate <=> N-Acetyl-L-glutamate 5-phosphate. ATP + N-Acetyl-L-glutamate <=> ADP + N-Acetyl-L-glutamate 5-phosphate (R02649, EC 2.7.2.8). Catalysed by acetylglutamate kinase: argB (ACHFJ9_21455).
  L-Glutamate + L-Aspartate 4-semialdehyde <=> 2-Oxoglutarate + L-2,4-Diaminobutanoate (R06977, EC 2.6.1.76). Catalysed by diaminobutyrate-2-oxoglutarate transaminase: ACHFJ9_17225.
  Uroporphyrinogen I <=> Coproporphyrinogen I. Uroporphyrinogen I <=> Coproporphyrinogen I + 4 CO2 (R04972, EC 4.1.1.37). Catalysed by uroporphyrinogen decarboxylase: hemE.
  Heme <=> Heme O. Heme + H2O + trans,trans-Farnesyl diphosphate <=> Heme O + Diphosphate (R07411, EC 2.5.1.141). Catalysed by heme o synthase: cyoE (ACHFJ9_00100), cyoE (ACHFJ9_07565).
  3-Phospho-D-glycerate <=> 3-Phosphonooxypyruvate. 3-Phospho-D-glycerate + NAD+ <=> 3-Phosphonooxypyruvate + NADH + H+ (R01513, EC 1.1.1.95). Catalysed by D-3-phosphoglycerate dehydrogenase / 2-oxoglutarate reductase: serA (ACHFJ9_20395).
  L-Serine <=> Pyruvate. L-Serine <=> Pyruvate + Ammonia (R00220, EC 4.3.1.19). Catalysed by threonine dehydratase: eutB (ACHFJ9_03420), ilvA (ACHFJ9_23015).
  L-Serine <=> O-Phospho-L-serine. O-Phospho-L-serine + H2O <=> L-Serine + Orthophosphate (R00582, EC 3.1.3.3). Catalysed by phosphoserine phosphatase: serB (ACHFJ9_19560).
  O-Phospho-L-serine <=> 3-Phosphonooxypyruvate. O-Phospho-L-serine + 2-Oxoglutarate <=> 3-Phosphonooxypyruvate + L-Glutamate (R04173, EC 2.6.1.52). Catalysed by phosphoserine aminotransferase: serC (ACHFJ9_14125).
  L-Homocysteine <=> L-Methionine. 5-Methyltetrahydrofolate + L-Homocysteine <=> Tetrahydrofolate + L-Methionine (R00946, EC 2.1.1.13). Catalysed by 5-methyltetrahydrofolate--homocysteine methyltransferase: metH (ACHFJ9_21220).
  2-(2'-Methylthio)ethylmalic acid <=> 3-(2'-Methylthio)ethylmalic acid (R08620, EC 4.2.1.170). Catalysed by 3-isopropylmalate/(R)-2-methylmalate dehydratase large subunit: leuC.
  2-Oxo-5-methylthiopentanoic acid <=> Homomethionine. 2-Oxo-5-methylthiopentanoic acid + L-Amino acid <=> Homomethionine + 2-Oxo acid (R08622, EC 2.6.1.-). Catalysed by branched-chain amino acid aminotransferase: ilvE.
  2-Phospho-D-glycerate <=> Phosphoenolpyruvate. 2-Phospho-D-glycerate <=> Phosphoenolpyruvate + H2O (R00658, EC 4.2.1.11). Catalysed by enolase 1/2/3: eno (ACHFJ9_20245).
  2-Phospho-D-glycerate <=> 3-Phospho-D-glycerate (R01518, EC 5.4.2.12). Catalysed by 2,3-bisphosphoglycerate-independent phosphoglycerate mutase: gpmM (ACHFJ9_21835).
  Ammonia <=> L-Glutamine. L-Glutamine + H2O <=> L-Glutamate + Ammonia (R00256, EC 3.5.1.2, 6.3.5.5). Catalysed by glutaminase: glsB (ACHFJ9_20540); carbamoyl-phosphate synthase large subunit: carB; carbamoyl-phosphate synthase small subunit: carA.
  L-Proline <=> (S)-1-Pyrroline-5-carboxylate. L-Proline + NAD+ <=> (S)-1-Pyrroline-5-carboxylate + NADH + H+ (R01248, EC 1.5.1.2). Catalysed by pyrroline-5-carboxylate reductase: proC (ACHFJ9_20510).
  L-Proline <=> (S)-1-Pyrroline-5-carboxylate. L-Proline + NADP+ <=> (S)-1-Pyrroline-5-carboxylate + NADPH + H+ (R01251, EC 1.5.1.2). Catalysed by pyrroline-5-carboxylate reductase: proC.
  L-Proline <=> (S)-1-Pyrroline-5-carboxylate. L-Proline + Quinone <=> (S)-1-Pyrroline-5-carboxylate + Hydroquinone (R01253, EC 1.5.5.2). Catalysed by RHH-type transcriptional regulator, proline utilization regulon repressor / proline dehydrogenase / delta 1-pyrroline-5-carboxylate dehydrogenase: putA (ACHFJ9_05240).
  ATP + Glycerol <=> ADP + sn-Glycerol 3-phosphate (R00847, EC 2.7.1.30). Catalysed by glycerol kinase: glpK (ACHFJ9_19345).
  CDP-diacylglycerol <=> Phosphatidylserine. CDP-diacylglycerol + L-Serine <=> CMP + Phosphatidylserine (R01800, EC 2.7.8.8). Catalysed by CDP-diacylglycerol---serine O-phosphatidyltransferase: pssA (ACHFJ9_22335).
  Phosphatidylserine <=> Phosphatidylethanolamine. Phosphatidylserine <=> Phosphatidylethanolamine + CO2 (R02055, EC 4.1.1.65). Catalysed by phosphatidylserine decarboxylase: asd (ACHFJ9_21820).
  1,2-Diacyl-sn-glycerol <=> Phosphatidate. ATP + 1,2-Diacyl-sn-glycerol <=> ADP + Phosphatidate (R02240, EC 2.7.1.107). Catalysed by diacylglycerol kinase (ATP): ACHFJ9_09010.
  ADP <=> ATP. ATP + NDP <=> ADP + Nucleoside triphosphate (R00331, EC 2.7.4.6). Catalysed by nucleoside-diphosphate kinase: ndk (ACHFJ9_10950).
  N-Acetyl-L-glutamate 5-semialdehyde <=> N-Acetyl-L-glutamate 5-phosphate. N-Acetyl-L-glutamate 5-semialdehyde + Orthophosphate + NADP+ <=> N-Acetyl-L-glutamate 5-phosphate + NADPH + H+ (R03443, EC 1.2.1.38). Catalysed by N-acetyl-gamma-glutamyl-phosphate reductase: argC (ACHFJ9_21460).
  L-Ornithine <=> Putrescine. L-Ornithine <=> Putrescine + CO2 (R00670, EC 4.1.1.17). Catalysed by ornithine decarboxylase: speF (ACHFJ9_05610).
  sn-Glycerol 3-phosphate <=> Glycerone phosphate. sn-Glycerol 3-phosphate + NAD+ <=> Glycerone phosphate + NADH + H+ (R00842, EC 1.1.1.94). Catalysed by glycerol-3-phosphate dehydrogenase (NAD(P)+): gpsA (ACHFJ9_21850).
  sn-Glycerol 3-phosphate <=> Glycerone phosphate. sn-Glycerol 3-phosphate + NADP+ <=> Glycerone phosphate + NADPH + H+ (R00844, EC 1.1.1.94). Catalysed by glycerol-3-phosphate dehydrogenase (NAD(P)+): gpsA.
  sn-Glycerol 3-phosphate <=> Glycerone phosphate. sn-Glycerol 3-phosphate + FAD <=> Glycerone phosphate + FADH2 (R00848, EC 1.1.5.3). Catalysed by glycerol-3-phosphate dehydrogenase: glpD (ACHFJ9_19355).
  sn-Glycerol 3-phosphate <=> 1-Acyl-sn-glycerol 3-phosphate. sn-Glycerol 3-phosphate + Acyl-CoA <=> 1-Acyl-sn-glycerol 3-phosphate + CoA (R00851, EC 2.3.1.15). Catalysed by glycerol-3-phosphate O-acyltransferase: plsB (ACHFJ9_22415).
  2-Polyprenyl-6-methoxyphenol <=> 2-Polyprenyl-6-methoxy-1,4-benzoquinone. 2-Polyprenyl-6-methoxyphenol + Oxygen <=> 2-Polyprenyl-6-methoxy-1,4-benzoquinone + H2O (R08773, EC 1.14.13.-). Catalysed by 2-octaprenyl-6-methoxyphenol hydroxylase: ubiH.
  D-Fructose 6-phosphate <=> D-Fructose 1,6-bisphosphate. ATP + D-Fructose 6-phosphate <=> ADP + D-Fructose 1,6-bisphosphate (R00756, EC 2.7.1.11). Catalysed by 6-phosphofructokinase 1: pfkA (ACHFJ9_21945).
  D-Fructose 1,6-bisphosphate <=> Glycerone phosphate + D-Glyceraldehyde 3-phosphate (R01068, EC 4.1.2.13). Catalysed by fructose-bisphosphate aldolase, class II: fbaA (ACHFJ9_20425).
  D-Glyceraldehyde 3-phosphate <=> Glycerone phosphate (R01015, EC 5.3.1.1). Catalysed by triosephosphate isomerase (TIM): tpiA (ACHFJ9_09205).
  D-Glyceraldehyde 3-phosphate + D-Fructose 6-phosphate <=> D-Erythrose 4-phosphate + D-Xylulose 5-phosphate. D-Fructose 6-phosphate + D-Glyceraldehyde 3-phosphate <=> D-Erythrose 4-phosphate + D-Xylulose 5-phosphate (R01067, EC 2.2.1.1). Catalysed by transketolase: tkt (ACHFJ9_02725), tkt (ACHFJ9_20450).
  D-Glyceraldehyde 3-phosphate + Sedoheptulose 7-phosphate <=> D-Xylulose 5-phosphate + D-Ribose 5-phosphate. Sedoheptulose 7-phosphate + D-Glyceraldehyde 3-phosphate <=> D-Ribose 5-phosphate + D-Xylulose 5-phosphate (R01641, EC 2.2.1.1). Catalysed by transketolase: tkt.
  D-Ribose 5-phosphate <=> D-Ribulose 5-phosphate (R01056, EC 5.3.1.6). Catalysed by ribose 5-phosphate isomerase A: rpiA (ACHFJ9_20390).
  D-Glyceraldehyde 3-phosphate + Sedoheptulose 7-phosphate <=> D-Erythrose 4-phosphate + D-Fructose 6-phosphate. Sedoheptulose 7-phosphate + D-Glyceraldehyde 3-phosphate <=> D-Erythrose 4-phosphate + D-Fructose 6-phosphate (R08575, EC 2.2.1.2). Catalysed by transaldolase: tal (ACHFJ9_02720).
  D-Fructose 6-phosphate <=> D-Fructose 1,6-bisphosphate. D-Fructose 1,6-bisphosphate + H2O <=> D-Fructose 6-phosphate + Orthophosphate (R00762, EC 3.1.3.11). Catalysed by fructose-1,6-bisphosphatase II: glpX (ACHFJ9_09235); fructose-1,6-bisphosphatase I: fbp (ACHFJ9_09555).
  2-Oxoadipate <=> Glutaryl-CoA. 2-Oxoadipate + CoA + NAD+ <=> Glutaryl-CoA + CO2 + NADH + H+ (R01933, EC 1.2.1.-). Catalysed by 2-oxoglutarate dehydrogenase E2 component (dihydrolipoamide succinyltransferase): odhB.
  Indole <=> L-Tryptophan. L-Serine + Indole <=> L-Tryptophan + H2O (R00674, EC 4.2.1.20). Catalysed by tryptophan synthase alpha chain: trpA.
  L-Arginine <=> L-Citrulline. L-Arginine + H2O <=> L-Citrulline + Ammonia (R00552, EC 3.5.3.6). Catalysed by arginine deiminase: arcA (ACHFJ9_20900).
  L-Arginine <=> Agmatine. L-Arginine <=> Agmatine + CO2 (R00566, EC 4.1.1.19). Catalysed by arginine decarboxylase: speA (ACHFJ9_04350).
  Agmatine <=> Putrescine. Agmatine + H2O <=> Putrescine + Urea (R01157, EC 3.5.3.11). Catalysed by agmatinase: speB (ACHFJ9_04355).
  Prephenate <=> 3-(4-Hydroxyphenyl)pyruvate. Prephenate + NAD+ <=> 3-(4-Hydroxyphenyl)pyruvate + CO2 + NADH + H+ (R01728, EC 1.3.1.12). Catalysed by chorismate mutase / prephenate dehydrogenase: tyrA.
  D-Glucose 1-phosphate <=> alpha-D-Glucose 6-phosphate (R00959, EC 5.4.2.2). Catalysed by phosphoglucomutase: pgm (ACHFJ9_12250).
  alpha-D-Glucose 6-phosphate <=> beta-D-Glucose 6-phosphate (R02739, EC 5.3.1.9). Catalysed by glucose-6-phosphate isomerase: pgi (ACHFJ9_21325).
  beta-D-Glucose 6-phosphate <=> D-Glucono-1,5-lactone 6-phosphate. beta-D-Glucose 6-phosphate + NADP+ <=> D-Glucono-1,5-lactone 6-phosphate + NADPH + H+ (R02736, EC 1.1.1.363, 1.1.1.49). Catalysed by glucose-6-phosphate 1-dehydrogenase: zwf (ACHFJ9_16225).
  D-Glucono-1,5-lactone 6-phosphate <=> 6-Phospho-D-gluconate. D-Glucono-1,5-lactone 6-phosphate + H2O <=> 6-Phospho-D-gluconate (R02035, EC 3.1.1.31). Catalysed by 6-phosphogluconolactonase: pgl (ACHFJ9_16220).
  6-Phospho-D-gluconate <=> D-Ribulose 5-phosphate. 6-Phospho-D-gluconate + NADP+ <=> D-Ribulose 5-phosphate + CO2 + NADPH + H+ (R01528, EC 1.1.1.44). Catalysed by 6-phosphogluconate dehydrogenase: gnd (ACHFJ9_16215).
  6-Phospho-D-gluconate <=> D-Ribulose 5-phosphate. 6-Phospho-D-gluconate + NAD+ <=> D-Ribulose 5-phosphate + CO2 + NADH + H+ (R10221, EC 1.1.1.343). Catalysed by 6-phosphogluconate dehydrogenase: gnd.
  beta-D-Glucose 6-phosphate <=> D-Glucono-1,5-lactone 6-phosphate. beta-D-Glucose 6-phosphate + NAD+ <=> D-Glucono-1,5-lactone 6-phosphate + NADH + H+ (R10907, EC 1.1.1.363). Catalysed by glucose-6-phosphate 1-dehydrogenase: zwf.
  alpha-D-Glucose 6-phosphate <=> beta-D-Fructose 6-phosphate (R02740, EC 5.3.1.9). Catalysed by glucose-6-phosphate isomerase: pgi.
  alpha-D-Glucose 6-phosphate <=> D-Fructose 6-phosphate (R13199, EC 5.3.1.9). Catalysed by glucose-6-phosphate isomerase: pgi.
  D-Glucose 1-phosphate <=> D-Glucose 6-phosphate (R08639, EC 5.4.2.2). Catalysed by phosphoglucomutase: pgm.
  D-Glucose 6-phosphate <=> D-Fructose 6-phosphate (R00771, EC 5.3.1.9). Catalysed by glucose-6-phosphate isomerase: pgi.
  1D-myo-Inositol 3-phosphate <=> myo-Inositol. 1D-myo-Inositol 3-phosphate + H2O <=> myo-Inositol + Orthophosphate (R01187, EC 3.1.3.25). Catalysed by myo-inositol-1(or 4)-monophosphatase: suhB (ACHFJ9_10895).
  Starch <=> D-Glucose 1-phosphate. Starch + Orthophosphate <=> Amylose + D-Glucose 1-phosphate (R02111, EC 2.4.1.1). Catalysed by glycogen phosphorylase: ACHFJ9_05665; 4-alpha-glucanotransferase: malQ (ACHFJ9_05670); pullulanase: pulA (ACHFJ9_05595).
  Starch <=> Maltose + Dextrin. Starch <=> Dextrin + Maltose (R02112, EC 3.2.1.1). Catalysed by alpha-amylase: ACHFJ9_07180.
  Maltodextrin <=> Maltose. Maltodextrin + H2O <=> Maltose (R11262, EC 3.2.1.1). Catalysed by alpha-amylase: ACHFJ9_07180.
  L-Homoserine <=> O-Succinyl-L-homoserine. Succinyl-CoA + L-Homoserine <=> CoA + O-Succinyl-L-homoserine (R01777, EC 2.3.1.46). Catalysed by homoserine O-succinyltransferase/O-acetyltransferase: metA (ACHFJ9_14700).
  O-Succinyl-L-homoserine <=> Succinate + L-Cystathionine. O-Succinyl-L-homoserine + L-Cysteine <=> L-Cystathionine + Succinate (R03260, EC 2.5.1.48). Catalysed by cystathionine gamma-synthase: ACHFJ9_21490.
  Succinate <=> Succinyl-CoA. ATP + Succinate + CoA <=> ADP + Orthophosphate + Succinyl-CoA (R00405, EC 6.2.1.5). Catalysed by succinyl-CoA synthetase alpha subunit: sucD (ACHFJ9_12305); succinyl-CoA synthetase beta subunit: sucC (ACHFJ9_12300).
  Succinate <=> Fumarate. Quinone + Succinate <=> Hydroquinone + Fumarate (R02164, EC 1.3.5.1). Catalysed by succinate dehydrogenase flavoprotein subunit: sdhA (ACHFJ9_12280); succinate dehydrogenase membrane anchor subunit: sdhD (ACHFJ9_12275); succinate dehydrogenase flavoprotein subunit: frdA (ACHFJ9_21885); succinate dehydrogenase subunit C: frdC (ACHFJ9_21895); succinate dehydrogenase subunit D: frdD (ACHFJ9_21900).
  L-Threonine <=> Glycine. L-Threonine <=> Glycine + Acetaldehyde (R00751, EC 4.1.2.48). Catalysed by threonine aldolase: ltaE (ACHFJ9_00565).
  L-Threonine <=> 2-Oxobutanoate. L-Threonine <=> 2-Oxobutanoate + Ammonia (R00996, EC 4.3.1.19). Catalysed by threonine dehydratase: eutB, ilvA.
  Penicillin <=> Penicilloic acid. Penicillin + H2O <=> Penicilloic acid (R06363, EC 3.5.2.6). Catalysed by beta-lactamase class A: bla (ACHFJ9_07810).
  Fe-coproporphyrin III <=> Coproporphyrin III. Fe-coproporphyrin III + 2 H+ <=> Coproporphyrin III + Fe2+ (R11329, EC 4.99.1.9). Catalysed by protoporphyrin/coproporphyrin ferrochelatase: hemH.
  Aminofructose 6-phosphate <=> Iminoerythrose 4-phosphate. Aminofructose 6-phosphate + D-Ribose 5-phosphate <=> Iminoerythrose 4-phosphate + Sedoheptulose 7-phosphate (R06590, EC 2.2.1.1). Catalysed by transketolase: tkt.
  IMP <=> 1-(5'-Phosphoribosyl)-5-formamido-4-imidazolecarboxamide. IMP + H2O <=> 1-(5'-Phosphoribosyl)-5-formamido-4-imidazolecarboxamide (R01127, EC 3.5.4.10). Catalysed by phosphoribosylaminoimidazolecarboxamide formyltransferase / IMP cyclohydrolase: purH (ACHFJ9_22195).
  Xanthosine 5'-phosphate <=> Xanthine. Xanthosine 5'-phosphate + Diphosphate <=> Xanthine + 5-Phospho-alpha-D-ribose 1-diphosphate (R02142, EC 2.4.2.22, 2.4.2.8). Catalysed by hypoxanthine phosphoribosyltransferase: hpt (ACHFJ9_19965); xanthine phosphoribosyltransferase: tet(34) (ACHFJ9_11385).
  Xanthosine 5'-phosphate <=> Xanthosine. Xanthosine 5'-phosphate + H2O <=> Xanthosine + Orthophosphate (R02719, EC 3.1.3.5). Catalysed by 5'/3'-nucleotidase: surE (ACHFJ9_20220); 5'-nucleotidase / UDP-sugar diphosphatase: ushA (ACHFJ9_11840), ushA (ACHFJ9_13940).
  Xanthosine <=> Xanthine. Xanthosine + Orthophosphate <=> Xanthine + alpha-D-Ribose 1-phosphate (R02297, EC 2.4.2.1). Catalysed by purine-nucleoside phosphorylase: deoD (ACHFJ9_06545), deoD (ACHFJ9_19570).
  L-Asparagine <=> L-Aspartate. L-Asparagine + H2O <=> L-Aspartate + Ammonia (R00485, EC 3.5.1.1). Catalysed by L-asparaginase: ansB (ACHFJ9_03460), ansA (ACHFJ9_18175).
  Sulfate <=> Adenylyl sulfate. ATP + Sulfate <=> Diphosphate + Adenylyl sulfate (R00529, EC 2.7.7.4). Catalysed by sulfate adenylyltransferase subunit 1: cysN (ACHFJ9_09470); sulfate adenylyltransferase subunit 2: cysD (ACHFJ9_09465).
  L-Asparagine <=> L-Aspartate. ATP + L-Aspartate + L-Glutamine + H2O <=> AMP + Diphosphate + L-Asparagine + L-Glutamate (R00578, EC 6.3.5.4). Catalysed by asparagine synthase (glutamine-hydrolysing): asnB (ACHFJ9_12190).
  N-Acetylornithine <=> L-Ornithine. N-Acetylornithine + H2O <=> Acetate + L-Ornithine (R00669, EC 3.5.1.16). Catalysed by acetylornithine deacetylase: argE (ACHFJ9_21465).
  Ethanol <=> Acetaldehyde. Ethanol + NAD+ <=> Acetaldehyde + NADH + H+ (R00754, EC 1.1.1.1). Catalysed by acetaldehyde dehydrogenase / alcohol dehydrogenase: adhE (ACHFJ9_18080).
  5-Phosphoribosylamine <=> 5-Phospho-alpha-D-ribose 1-diphosphate. 5-Phosphoribosylamine + Diphosphate + L-Glutamate <=> L-Glutamine + 5-Phospho-alpha-D-ribose 1-diphosphate + H2O (R01072, EC 2.4.2.14). Catalysed by amidophosphoribosyltransferase: purF (ACHFJ9_18330).
  L-Leucine <=> 4-Methyl-2-oxopentanoate. L-Leucine + 2-Oxoglutarate <=> 4-Methyl-2-oxopentanoate + L-Glutamate (R01090, EC 2.6.1.42). Catalysed by branched-chain amino acid aminotransferase: ilvE.
  Butanoyl-CoA <=> Crotonoyl-CoA. Butanoyl-CoA + NAD+ <=> Crotonoyl-CoA + NADH + H+ (R01171, EC 1.3.1.44). Catalysed by enoyl-[acyl-carrier protein] reductase / trans-2-enoyl-CoA reductase (NAD+): fabV (ACHFJ9_01175), fabV (ACHFJ9_14055).
  alpha-D-Glucose <=> beta-D-Glucose (R01602, EC 5.1.3.3). Catalysed by aldose 1-epimerase: galM (ACHFJ9_19400).
  Apo-[acyl-carrier protein] <=> Acyl-carrier protein. CoA + Apo-[acyl-carrier protein] <=> Adenosine 3',5'-bisphosphate + Acyl-carrier protein (R01625, EC 2.7.8.7). Catalysed by holo-[acyl-carrier protein] synthase: acpS (ACHFJ9_20275).
  (S)-3-Hydroxybutanoyl-CoA <=> Acetoacetyl-CoA. (S)-3-Hydroxybutanoyl-CoA + NAD+ <=> Acetoacetyl-CoA + NADH + H+ (R01975, EC 1.1.1.35). Catalysed by 3-hydroxyacyl-CoA dehydrogenase / enoyl-CoA hydratase / 3-hydroxybutyryl-CoA epimerase: fadJ (ACHFJ9_18435); 3-hydroxyacyl-CoA dehydrogenase / enoyl-CoA hydratase / 3-hydroxybutyryl-CoA epimerase / enoyl-CoA isomerase: fadB (ACHFJ9_08140).
  N-Acetylornithine <=> N-Acetyl-L-glutamate 5-semialdehyde. N-Acetylornithine + 2-Oxoglutarate <=> N-Acetyl-L-glutamate 5-semialdehyde + L-Glutamate (R02283, EC 2.6.1.11). Catalysed by acetylornithine/N-succinyldiaminopimelate aminotransferase: ACHFJ9_21640.
  (S)-3-Hydroxybutanoyl-CoA <=> Crotonoyl-CoA. (S)-3-Hydroxybutanoyl-CoA <=> Crotonoyl-CoA + H2O (R03026, EC 4.2.1.17). Catalysed by 3-hydroxyacyl-CoA dehydrogenase / enoyl-CoA hydratase / 3-hydroxybutyryl-CoA epimerase: fadJ; 3-hydroxyacyl-CoA dehydrogenase / enoyl-CoA hydratase / 3-hydroxybutyryl-CoA epimerase / enoyl-CoA isomerase: fadB.
  5'-Phosphoribosylglycinamide <=> 5'-Phosphoribosyl-N-formylglycinamide. 10-Formyltetrahydrofolate + 5'-Phosphoribosylglycinamide <=> Tetrahydrofolate + 5'-Phosphoribosyl-N-formylglycinamide (R04325, EC 2.1.2.2). Catalysed by phosphoribosylglycinamide formyltransferase 1: purN (ACHFJ9_18815).
  5'-Phosphoribosyl-N-formylglycinamide <=> 2-(Formamido)-N1-(5'-phosphoribosyl)acetamidine. ATP + 5'-Phosphoribosyl-N-formylglycinamide + L-Glutamine + H2O <=> ADP + Orthophosphate + 2-(Formamido)-N1-(5'-phosphoribosyl)acetamidine + L-Glutamate (R04463, EC 6.3.5.3). Catalysed by phosphoribosylformylglycinamidine synthase: purL (ACHFJ9_11345).
  2-(Formamido)-N1-(5'-phosphoribosyl)acetamidine <=> Aminoimidazole ribotide. ATP + 2-(Formamido)-N1-(5'-phosphoribosyl)acetamidine <=> ADP + Orthophosphate + Aminoimidazole ribotide (R04208, EC 6.3.3.1). Catalysed by phosphoribosylformylglycinamidine cyclo-ligase: purM (ACHFJ9_18810).
  1-(5-Phospho-D-ribosyl)-5-amino-4-imidazolecarboxylate <=> 1-(5'-Phosphoribosyl)-5-amino-4-(N-succinocarboxamide)-imidazole. ATP + 1-(5-Phospho-D-ribosyl)-5-amino-4-imidazolecarboxylate + L-Aspartate <=> ADP + Orthophosphate + 1-(5'-Phosphoribosyl)-5-amino-4-(N-succinocarboxamide)-imidazole (R04591, EC 6.3.2.6). Catalysed by phosphoribosylaminoimidazole-succinocarboxamide synthase: ACHFJ9_14200.
  1-(5'-Phosphoribosyl)-5-amino-4-(N-succinocarboxamide)-imidazole <=> 1-(5'-Phosphoribosyl)-5-amino-4-imidazolecarboxamide. 1-(5'-Phosphoribosyl)-5-amino-4-(N-succinocarboxamide)-imidazole <=> Fumarate + 1-(5'-Phosphoribosyl)-5-amino-4-imidazolecarboxamide (R04559, EC 4.3.2.2). Catalysed by adenylosuccinate lyase: purB (ACHFJ9_13600).
  1-(5'-Phosphoribosyl)-5-amino-4-imidazolecarboxamide <=> 1-(5'-Phosphoribosyl)-5-formamido-4-imidazolecarboxamide. 10-Formyltetrahydrofolate + 1-(5'-Phosphoribosyl)-5-amino-4-imidazolecarboxamide <=> Tetrahydrofolate + 1-(5'-Phosphoribosyl)-5-formamido-4-imidazolecarboxamide (R04560, EC 2.1.2.3). Catalysed by phosphoribosylaminoimidazolecarboxamide formyltransferase / IMP cyclohydrolase: purH.
  (2S,3S)-3-Hydroxy-2-methylbutanoyl-CoA <=> 2-Methylacetoacetyl-CoA. (2S,3S)-3-Hydroxy-2-methylbutanoyl-CoA + NAD+ <=> 2-Methylacetoacetyl-CoA + NADH + H+ (R04203, EC 1.1.1.35). Catalysed by 3-hydroxyacyl-CoA dehydrogenase / enoyl-CoA hydratase / 3-hydroxybutyryl-CoA epimerase: fadJ; 3-hydroxyacyl-CoA dehydrogenase / enoyl-CoA hydratase / 3-hydroxybutyryl-CoA epimerase / enoyl-CoA isomerase: fadB.
  (2S,3S)-3-Hydroxy-2-methylbutanoyl-CoA <=> 2-Methylbut-2-enoyl-CoA. (2S,3S)-3-Hydroxy-2-methylbutanoyl-CoA <=> 2-Methylbut-2-enoyl-CoA + H2O (R04204, EC 4.2.1.17). Catalysed by 3-hydroxyacyl-CoA dehydrogenase / enoyl-CoA hydratase / 3-hydroxybutyryl-CoA epimerase: fadJ; 3-hydroxyacyl-CoA dehydrogenase / enoyl-CoA hydratase / 3-hydroxybutyryl-CoA epimerase / enoyl-CoA isomerase: fadB.
  2-Octaprenyl-3-methyl-5-hydroxy-6-methoxy-1,4-benzoquinone <=> Ubiquinone-8. 2-Octaprenyl-3-methyl-5-hydroxy-6-methoxy-1,4-benzoquinone + S-Adenosyl-L-methionine <=> Ubiquinone-8 + S-Adenosyl-L-homocysteine (R05614, EC 2.1.1.64). Catalysed by 2-polyprenyl-6-hydroxyphenyl methylase / 3-demethylubiquinone-9 3-methyltransferase: ubiG.
  UDP-glucose <=> D-Glucose 1-phosphate. UTP + D-Glucose 1-phosphate <=> Diphosphate + UDP-glucose (R00289, EC 2.7.7.9). Catalysed by UTP--glucose-1-phosphate uridylyltransferase: galU (ACHFJ9_09200), galU (ACHFJ9_21195).
  Sucrose <=> D-Fructose. Sucrose + H2O <=> D-Fructose + D-Glucose (R00801, EC 3.2.1.20). Catalysed by alpha-glucosidase: malZ (ACHFJ9_17870).
  (S)-3-Methyl-2-oxopentanoic acid + Enzyme N6-(lipoyl)lysine <=> [Dihydrolipoyllysine-residue (2-methylpropanoyl)transferase] S-(2-methylbutanoyl)dihydrolipoyllysine + CO2 (R04225, EC 1.2.4.4). Catalysed by 2-oxoisovalerate dehydrogenase E1 component subunit alpha: pdhA (ACHFJ9_00235).

## Other genes on the map
  glpE (ACHFJ9_22440): thiosulfate sulfurtransferase [K02439; EC 2.8.1.1]
  plsX (ACHFJ9_17770): phosphate acyltransferase [K03621; EC 2.3.1.274]

## Modules complete in this genome
  Valine/isoleucine biosynthesis, pyruvate => valine / 2-oxobutanoate => isoleucine (M00019)
  Cysteine biosynthesis, serine => cysteine (M00021)
  Shikimate pathway, phosphoenolpyruvate + erythrose-4P => chorismate (M00022)
  Tryptophan biosynthesis, chorismate => tryptophan (M00023)
  Phenylalanine biosynthesis, chorismate => phenylpyruvate => phenylalanine (M00024)
  C10-C20 isoprenoid biosynthesis, bacteria (M00364)
  Histidine biosynthesis, PRPP => histidine (M00026)
  Glyoxylate cycle (M00012)
  Menaquinone biosynthesis, chorismate (+ polyprenyl-PP) => menaquinol (M00116)
  Ubiquinone biosynthesis, prokaryotes, chorismate (+ polyprenyl-PP) => ubiquinol (M00117)
  Heme biosynthesis, plants and bacteria, glutamate => heme (M00121)
  C5 isoprenoid biosynthesis, non-mevalonate pathway (M00096)
  Leucine biosynthesis, 2-oxoisovalerate => 2-oxoisocaproate (M00432)
